AGORA2 Escherichia coli KTE131: Bile acid metabolism
Organism: Escherichia coli KTE131
6 reactions and 2 genes.

reaction | equation | compartment | EC | gene rule | PMID
7-alpha-hydroxysteroid dehydrogenase | Cholate + Nicotinamide adenine dinucleotide <=> 3alpha,12alpha-Dihydroxy-7-oxo-5beta-cholanate + proton + Nicotinamide adenine dinucleotide - reduced | cytosol | - | - | -
7-alpha hydroxysteroid dehydrogenase, NAD+ dependent, cholate specific, periplasmatic | Cholate [periplasm] + Nicotinamide adenine dinucleotide [cytosol] <=> 3alpha,12alpha-Dihydroxy-7-oxo-5beta-cholanate [periplasm] + proton [cytosol] + Nicotinamide adenine dinucleotide - reduced [cytosol] | several | - | - | -
7-alpha hydroxysteroid dehydrogenase, NAD+ dependent, chenodeoxycholate specific, periplasmatic | chenodeoxycholate [periplasm] + Nicotinamide adenine dinucleotide [cytosol] <=> 7-Dehydrochenodeoxycholate [periplasm] + proton [cytosol] + Nicotinamide adenine dinucleotide - reduced [cytosol] | several | - | - | -
Glycodeoxycholate hydrolysis by bile salt hydrolase (EC 3.5.1.24), periplasmatic | Glycodeoxycholic Acid + Water => deoxycholic acid + Glycine + proton | periplasm | - | - | -
rxn03289 | 3alpha,7alpha,12alpha,24-Tetrahydroxy-5beta-cholestanoyl-CoA + Nicotinamide adenine dinucleotide <=> 3alpha,7alpha,12alpha-trihydroxy-24-oxo-5beta-cholestan-26-oyl-CoA(4-) + proton + Nicotinamide adenine dinucleotide - reduced | cytosol | - | WIU_RS11360 or WIU_RS03695 | -
Taurodeoxycholate hydrolysis by bile salt hydrolase (EC 3.5.1.24), periplasmatic | Water + Taurodeoxycholic acid => deoxycholic acid + Taurine | periplasm | - | - | -

Genes: WIU_RS11360, WIU_RS03695